One subsystem of Path2Models BMID000000141826, a genome-scale metabolic model of Desulfotomaculum carboxydivorans (strain DSM 14880 / VKM B-2319 / CO-1-SRB): 16 reactions and 25 genes.
The model assigns no subsystems; reactions are grouped by the KEGG pathway of their KEGG reaction, so a group may be only a fragment of its pathway. Arrows are two-way because the pipeline did not curate directions.

- D-fructofuranose 1,6-bisphosphate(4-) ⇌ D-glyceraldehyde 3-phosphate + glycerone phosphate in the intracellular. D-fructose-1,6-bisphosphate D-glyceraldehyde-3-phosphate-lyase (glycerone-phosphate-forming) (EC 4.1.2.13), encoded by Desca_2655 or MetaCyc_GHXC_2743_MONOMER. KEGG R01068, R01070.
- glycerone phosphate ⇌ D-glyceraldehyde 3-phosphate in the intracellular. D-glyceraldehyde-3-phosphate aldose-ketose-isomerase (EC 5.3.1.1), encoded by Desca_0127 or Desca_2510 or MetaCyc_GHXC_140_MONOMER or MetaCyc_GHXC_2597_MONOMER. KEGG R01015.
- D-glyceraldehyde + glycerone phosphate ⇌ D-fructofuranose 1-phosphate(2-) in the intracellular. D-Fructose 1-phosphate D-glyceraldehyde-3-phosphate-lyase (EC 4.1.2.13), encoded by Desca_2655. KEGG R02568.
- 2 H(+) + Protein histidine + D-fructofuranose 1-phosphate(2-) ⇌ beta-D-fructofuranose + Protein N(pi)-phospho-L-histidine in the intracellular. Protein-N(pai)-phosphohistidine:sugar N(pai)-phosphotransferase (EC 2.7.1.69), encoded by Desca_2701. KEGG R03232.
- H(+) + ADP + D-fructofuranose 1-phosphate(2-) ⇌ beta-D-fructofuranose + ATP in the intracellular. ATP:D-fructose 1-phosphotransferase (EC 2.7.1.3), encoded by Desca_2701. KEGG R00866.
- H(+) + ADP + beta-D-fructofuranose 6-phosphate(2-) ⇌ beta-D-fructofuranose + ATP in the intracellular. ATP:D-fructose 6-phosphotransferase (EC 2.7.1.1, 2.7.1.4), encoded by MetaCyc_GHXC_2608_MONOMER. KEGG R00760, R00867.
- H(+) + D-fructofuranose 1,6-bisphosphate(4-) + ADP ⇌ ATP + D-fructofuranose 1-phosphate(2-) in the intracellular. ATP:D-fructose-1-phosphate 6-phosphotransferase (EC 2.7.1.56), encoded by Desca_2702 or MetaCyc_GHXC_2790_MONOMER. KEGG R02071.
- (S)-lactaldehyde + glycerone phosphate ⇌ L-fuculose 1-phosphate(2-) in the intracellular. L-Fuculose-1-phosphate lactaldehyde-lyase (EC 4.1.2.17), encoded by Desca_1095. KEGG R02262.
- H(+) + D-fructofuranose 1,6-bisphosphate(4-) + ADP ⇌ ATP + beta-D-fructofuranose 6-phosphate(2-) in the intracellular. ATP:D-fructose-6-phosphate 1-phosphotransferase (EC 2.7.1.11), encoded by Desca_1361 or Desca_1697 or Desca_0840 or MetaCyc_GHXC_1419_MONOMER or MetaCyc_GHXC_1762_MONOMER. KEGG R00756, R04779.
- H2O + D-fructofuranose 1,6-bisphosphate(4-) ⇌ beta-D-fructofuranose 6-phosphate(2-) + phosphate in the intracellular. D-Fructose-1,6-bisphosphate 1-phosphohydrolase (EC 3.1.3.11), encoded by Desca_0840 or Desca_1361 or Desca_1697 or MetaCyc_GHXC_890_MONOMER. KEGG R00762, R04780.
- beta-D-fructofuranose 6-phosphate(2-) ⇌ D-mannopyranose 6-phosphate(2-) in the intracellular. D-mannose-6-phosphate aldose-ketose-isomerase (EC 5.3.1.8), encoded by Desca_2157 or MetaCyc_GHXC_2232_MONOMER. KEGG R00772, R01819.
- alpha-D-mannose 1-phosphate(2-) ⇌ D-mannopyranose 6-phosphate(2-) in the intracellular. D-mannose 6-phosphate 1,6-phosphomutase (EC 5.4.2.8), encoded by Desca_1719 or Desca_2159 or MetaCyc_GHXC_2234_MONOMER. KEGG R01818.
- H(+) + D-fructofuranose 1,6-bisphosphate(4-) + phosphate ⇌ diphosphate(3-) + beta-D-fructofuranose 6-phosphate(2-) in the intracellular. diphosphate:D-fructose-6-phosphate 1-phosphotransferase (EC 2.7.1.90), encoded by Desca_0840 or Desca_1361 or Desca_1697. KEGG R00764, R02073.
- H(+) + GTP + alpha-D-mannose 1-phosphate(2-) ⇌ diphosphate(3-) + GDP-alpha-D-mannose in the intracellular. GTP:alpha-D-mannose-1-phosphate guanylyltransferase (EC 2.7.7.13), encoded by Desca_1719 or Desca_2162 or MetaCyc_GHXC_1784_MONOMER or MetaCyc_GHXC_2237_MONOMER. KEGG R00885.
- H(+) + GDP-alpha-D-mannose + phosphate ⇌ H(+) + GDP(2-) + alpha-D-mannose 1-phosphate(2-) in the intracellular. GDP:D-mannose-1-phosphate guanylyltransferase (EC 2.7.7.22), encoded by Desca_1719 or Desca_2162. KEGG R00883.
- L-rhamnofuranose ⇌ L-rhamnopyranose in the intracellular. R02438, no gene assigned. KEGG R02438.

Genes: Desca_2655, MetaCyc_GHXC_2743_MONOMER, Desca_0127, Desca_2510, MetaCyc_GHXC_140_MONOMER, MetaCyc_GHXC_2597_MONOMER, Desca_1361, Desca_1697, Desca_0840, MetaCyc_GHXC_1419_MONOMER, MetaCyc_GHXC_1762_MONOMER, MetaCyc_GHXC_890_MONOMER, Desca_2701, Desca_2157, MetaCyc_GHXC_2232_MONOMER, Desca_1719, Desca_2159, MetaCyc_GHXC_2234_MONOMER, Desca_2162, MetaCyc_GHXC_1784_MONOMER, MetaCyc_GHXC_2237_MONOMER, Desca_2702, MetaCyc_GHXC_2790_MONOMER, Desca_1095, MetaCyc_GHXC_2608_MONOMER

Subsystem: Fructose and mannose metabolism